EMBL GEMs Lactobacillus mindensis DSM 14500: NAD Metabolism
Organism: Lactobacillus mindensis DSM 14500
3 reactions and 1 gene.
The model file names no subsystems; reactions are grouped by the subsystem or pathway that their identifiers have in BiGG, VMH, KEGG or MetaCyc, so a group may be only a fragment of its pathway.

1. Nicotinamide ribonucleotide phosphohydrolase (NMNHYD), EC 3.1.3.5
   H2O + NMN → Phosphate + N Ribosylnicotinamide C11H15N2O5  (cytosol)
   Genes: WP_057888084.1

2. Nicotinate D-ribonucleotide synthase (ATP) (NICRNS), EC 2.7.1.173
   ATP + Nicotinate D-ribonucleoside → ADP + H+ + Nicotinate D-ribonucleotide  (cytosol)
   Genes: WP_057888084.1

3. 5'-nucleotidase (NT5C), EC 3.1.3.5
   H2O + Nicotinate D-ribonucleotide → Phosphate + Nicotinate D-ribonucleoside  (cytosol)
   Genes: WP_057888084.1